Cardiolipin Biosynthesis CL(13:0/i-13:0/18:0/i-22:0) (SMP0271482, PW273276)

Organism: Mus musculus
Category: Metabolite Pathway / Metabolic
Propagated by homology from PW198782

Description
Cardiolipin (CL) is an important component of the inner mitochondrial membrane where it constitutes about 20% of the total lipid composition. It is essential for the optimal function of numerous enzymes that are involved in mitochondrial energy metabolism (Wikipedia). Cardiolipin biosynthesis occurs mainly in the mitochondria, but there also exists an alternative synthesis route for CDP-diacylglycerol that takes place in the endoplasmic reticulum. This second route may supplement this pathway. All membrane-localized enzymes are coloured dark green in the image. First, dihydroxyacetone phosphate (or glycerone phosphate) from glycolysis is used by the cytosolic enzyme glycerol-3-phosphate dehydrogenase [NAD(+)] to synthesize sn-glycerol 3-phosphate. Second, the mitochondrial outer membrane enzyme glycerol-3-phosphate acyltransferase esterifies an acyl-group to the sn-1 position of sn-glycerol 3-phosphate to form 1-acyl-sn-glycerol 3-phosphate (lysophosphatidic acid or LPA). Third, the enzyme 1-acyl-sn-glycerol-3-phosphate acyltransferase converts LPA into phosphatidic acid (PA or 1,2-diacyl-sn-glycerol 3-phosphate) by esterifying an acyl-group to the sn-2 position of the glycerol backbone. PA is then transferred to the inner mitochondrial membrane to continue cardiolipin synthesis. Fourth, magnesium-dependent phosphatidate cytidylyltransferase catalyzes the conversion of PA into CDP-diacylglycerol. Fifth, CDP-diacylglycerol--glycerol-3-phosphate 3-phosphatidyltransferase synthesizes phosphatidylglycerophosphate (PGP). Sixth, phosphatidylglycerophosphatase and protein-tyrosine phosphatase dephosphorylates PGP to form phosphatidylglycerol (PG). Last, cardiolipin synthase catalyzes the synthesis of cardiolipin by transferring a phosphatidyl group from a second CDP-diacylglycerol to PG. It requires a divalent metal cation cofactor.

References
PMID 3027100, PMID 3755721, PMID 3015943, PMID 1721057, PMID 16682971, PMID 16141072